Riboflavin metabolism in Myxococcus fulvus (strain ATCC BAA-855 / HW-1)
Subsystem of Path2Models BMID000000142005, a genome-scale metabolic model of Myxococcus fulvus (strain ATCC BAA-855 / HW-1). It holds 13 reactions and 15 genes.
The model assigns no subsystems; reactions are grouped by the KEGG pathway of their KEGG reaction, so a group may be only a fragment of its pathway. Arrows are two-way because the pipeline did not curate directions.

1. ATP:FMN adenylyltransferase (MNXR55426_i), EC 2.7.7.2
   H(+) + ATP + flavin mononucleotide <-> diphosphate(3-) + FAD  (intracellular)
   Genes: LILAB_36435 or MetaCyc_GJEO_7304_MONOMER

2. GTP 7,8-8,9-dihydrolase (diphosphate-forming) (MNXR2835_i), EC 3.5.4.25
   3 H2O + GTP <-> 2 H(+) + diphosphate(3-) + formate + 2,5-diamino-4-hydroxy-6-(5-phosphonatoribosylamino)pyrimidine(3-)  (intracellular)
   Genes: LILAB_24830 or LILAB_29205 or MetaCyc_GJEO_2962_MONOMER or MetaCyc_GJEO_4967_MONOMER or MetaCyc_GJEO_5841_MONOMER

3. 2,5-Diamino-6-hydroxy-4-(5-phosphoribosylamino)-pyrimidine 2-aminohydrolase (MNXR1583_i), EC 3.5.4.26
   H(+) + H2O + 2,5-diamino-4-hydroxy-6-(5-phosphonatoribosylamino)pyrimidine(3-) <-> NH4(+) + 5-amino-6-(5-phospho-D-ribosylamino)uracil  (intracellular)
   Genes: LILAB_31770 or MetaCyc_GJEO_6364_MONOMER

4. 5-amino-6-(5-phosphoribitylamino)uracil:NADP+ 1'-oxidoreductase (MNXR745_i), EC 1.1.1.193
   H(+) + 5-amino-6-(5-phospho-D-ribosylamino)uracil + NADPH <-> 5-amino-6-(5-phospho-D-ribitylamino)uracil + NADP(+)  (intracellular)
   Genes: LILAB_31770 or MetaCyc_GJEO_6364_MONOMER

5. R07280 (MNXR4352_i), EC 3.1.3.-
   5-amino-6-(D-ribitylamino)uracil + phosphate <-> 5-amino-6-(5-phospho-D-ribitylamino)uracil + H2O  (intracellular)

6. FMNH2:NADP+ oxidoreductase (MNXR55424_i), EC 1.5.1.-, 1.5.1.29, 1.5.1.38, 1.5.1.39
   2 H(+) + flavin mononucleotide + NADPH <-> FMNH2 + NADP(+)  (intracellular)
   Genes: MetaCyc_GJEO_2793_MONOMER

7. FMNH2:NAD+ oxidoreductase (MNXR55427_i), EC 1.5.1.-, 1.5.1.29, 1.5.1.39, 1.5.1.41, 1.5.1.42
   2 H(+) + NADH(2-) + flavin mononucleotide <-> FMNH2 + NAD(+)  (intracellular)
   Genes: MetaCyc_GJEO_4799_MONOMER

8. D-ribulose 5-phosphate formate-lyase (L-3,4-dihydroxybutan-2-one 4-phosphate-forming) (MNXR55201_i), EC 4.1.99.12
   H(+) + 1-deoxy-L-glycero-tetrulose 4-phosphate + formate <-> D-ribulose 5-phosphate(2-)  (intracellular)
   Genes: LILAB_24830 or MetaCyc_GJEO_4967_MONOMER

9. ATP:riboflavin 5'-phosphotransferase (MNXR55877_i), EC 2.7.1.26
   H(+) + flavin mononucleotide + ADP <-> riboflavin + ATP  (intracellular)
   Genes: LILAB_36435 or MetaCyc_GJEO_7304_MONOMER

10. 6,7-Dimethyl-8-(1-D-ribityl)lumazine:6,7-dimethyl-8-(1-D-ribityl)lumazine 2,3-butanediyltransferase (MNXR4584_i), EC 2.5.1.9
   H(+) + riboflavin + 5-amino-6-(D-ribitylamino)uracil <-> H(+) + 2 6,7-dimethyl-8-(1-D-ribityl)lumazine  (intracellular)
   Genes: LILAB_31765 or MetaCyc_GJEO_6363_MONOMER

11. 5-amino-6-(D-ribitylamino)uracil butanedionetransferase (MNXR55878_i), EC 2.5.1.78, 2.5.1.9
   H(+) + 6,7-dimethyl-8-(1-D-ribityl)lumazine + 2 H2O + phosphate <-> H(+) + 1-deoxy-L-glycero-tetrulose 4-phosphate + 5-amino-6-(D-ribitylamino)uracil  (intracellular)
   Genes: LILAB_31760 or MetaCyc_GJEO_6362_MONOMER

12. CTP:riboflavin 5'-phosphotransferase (MNXR57281_i), EC 2.7.1.161
   H(+) + CDP + flavin mononucleotide <-> riboflavin + CTP(3-)  (intracellular)
   Genes: LILAB_36435

13. GTP 8,9-hydrolase (phosphate-forming) (MNXR57056_i), EC 3.5.4.29
   3 H2O + GTP <-> 2 H(+) + 2-amino-5-formylamino-6-(1-D-ribosylamino)pyrimidin-4(3H)-one 5'-phosphate + 2 phosphate  (intracellular)
   Genes: MetaCyc_GJEO_2962_MONOMER